SRR9220470.asm1 (Gibbons-Lab/2021_microbiome_course_data): Nucleotide Salvage Pathway
Organism: an organism or community that the file does not name
95 reactions and 43 genes.
The model file names no subsystems; reactions are grouped by the subsystem or pathway that their identifiers have in BiGG, VMH, KEGG or MetaCyc, so a group may be only a fragment of its pathway.

reaction | equation | compartment | EC | gene rule | PMID
3'-nucleotidase (UMP) (periplasm) | 3 UMP + H2O => Phosphate + Uridine | periplasm | 3.1.3.6 | k141_18_17 | -
3'-nucleotidase (CMP) (periplasm) | 3 CMP + H2O => Cytidine + Phosphate | periplasm | 3.1.3.6 | k141_18_17 | -
3'-nucleotidase (AMP) (periplasm) | 3 AMP + H2O => Adenosine + Phosphate | periplasm | 3.1.3.6 | k141_18_17 | -
3'-nucleotidase (GMP) (periplasm) | Guanosine 3 phosphate + H2O => Guanosine + Phosphate | periplasm | 3.1.3.6 | k141_18_17 | -
Adenylate kinase | AMP + ATP <=> 2 ADP | cytosol | 2.7.4.3 | k141_15_382 | -
Adentylate kinase (GTP) | AMP + GTP <=> ADP + GDP | cytosol | 2.7.4.10, 2.7.4.4 | k141_15_382 or k141_2_82 | -
Adenylate cyclase | ATP => CAMP + Diphosphate | cytosol | 4.6.1.1 | k141_15_412 | -
3',5'-cyclic-nucleotide phosphodiesterase | CAMP + H2O => AMP + H+ | cytosol | 3.1.4.17, 3.1.4.53 | k141_15_446 | -
Adenosine kinase | Adenosine + ATP => ADP + AMP + H+ | cytosol | 2.7.1.20, 2.7.1.74 | k141_15_382 | -
Ap4A synthetase | 2 ATP + H+ => P1,P4-Bis(5'-adenosyl) tetraphosphate + Diphosphate | cytosol | 2.7.7 | k141_15_420 | -
Ap4A hydrolase | P1,P4-Bis(5'-adenosyl) tetraphosphate + H2O => 2 ADP + 2 H+ | cytosol | 3.6.1.41 | - | -
ATP amine hydrolysis (spontaneous) | ATP + H2O + H+ => ITP + Ammonium | cytosol | 3.5.4.17, 3.5.4.18 | none (spontaneous) | -
Adentylate kinase (ITP) | AMP + ITP <=> ADP + IDP | cytosol | - | k141_15_382 | -
Nucleoside triphosphate pyrophosphorylase (itp) | H2O + ITP => H+ + IMP + Diphosphate | cytosol | 3.6.1.-, 3.6.1.8, 3.6.1.9 | k141_15_261 or k141_2_390 | -
Cytosine deaminase | Cytosine + H2O + H+ => Ammonium + Uracil | cytosol | 3.5.4.1 | k141_2_119 | -
Dihydrouracil dehydrogenase (NAD) | 5,6-dihydrouracil + Nicotinamide adenine dinucleotide <=> H+ + Nicotinamide adenine dinucleotide - reduced + Uracil | cytosol | 1.3.1.1 | k141_15_69 | -
Deoxyuridine phosphorylase | Deoxyuridine + Phosphate <=> 2-Deoxy-D-ribose 1-phosphate + Uracil | cytosol | 2.4.2.1, 2.4.2.2, 2.4.2.3, 2.4.2.4 | - | -
Purine-nucleoside phosphorylase (Deoxyguanosine) | Deoxyguanosine + Phosphate <=> 2-Deoxy-D-ribose 1-phosphate + Guanine | cytosol | 2.4.2.1, 2.4.2.4 | - | -
Purine-nucleoside phosphorylase (Deoxyinosine) | Deoxyinosine + Phosphate <=> 2-Deoxy-D-ribose 1-phosphate + Hypoxanthine | cytosol | 2.4.2.1, 2.4.2.4 | - | -
Thymidine phosphorylase | Phosphate + Thymidine <=> 2-Deoxy-D-ribose 1-phosphate + Thymine | cytosol | 2.4.2.2, 2.4.2.4 | - | -
Hypoxanthine phosphoribosyltransferase (Hypoxanthine) | Hypoxanthine + 5-Phospho-alpha-D-ribose 1-diphosphate => IMP + Diphosphate | cytosol | 2.4.2.8 | k141_15_453 | -
Purine-nucleoside phosphorylase (Inosine) | Inosine + Phosphate <=> Hypoxanthine + Alpha-D-Ribose 1-phosphate | cytosol | 2.4.2.1, 2.4.2.15 | - | -
Purine-nucleoside phosphorylase (Adenosine) | Adenosine + Phosphate <=> Adenine + Alpha-D-Ribose 1-phosphate | cytosol | 2.4.2.1 | k141_15_309 | -
Adenine phosphoribosyltransferase | Adenine + 5-Phospho-alpha-D-ribose 1-diphosphate => AMP + Diphosphate | cytosol | 2.4.2.7, 2.4.2.8 | k141_15_453 or k141_2_443 | -
Purine-nucleoside phosphorylase (Xanthosine) | Phosphate + Xanthosine <=> Alpha-D-Ribose 1-phosphate + Xanthine | cytosol | 2.4.2.-, 2.4.2.1 | - | -
Xanthine phosphoribosyltransferase | 5-Phospho-alpha-D-ribose 1-diphosphate + Xanthine => Diphosphate + Xanthosine 5'-phosphate | cytosol | 2.4.2.22, 2.4.2.8 | k141_15_453 or k141_2_256 | -
Guanine deaminase | Guanine + H2O + H+ => Ammonium + Xanthine | cytosol | 3.5.4.3 | k141_8_11 | -
Guanine phosphoribosyltransferase | Guanine + 5-Phospho-alpha-D-ribose 1-diphosphate => GMP + Diphosphate | cytosol | 2.4.2.22, 2.4.2.7, 2.4.2.8 | k141_15_453 or k141_2_443 | -
Guanylate kinase (GMP:ATP) | ATP + GMP <=> ADP + GDP | cytosol | 2.7.4.8 | k141_2_82 | -
Uracil phosphoribosyltransferase | 5-Phospho-alpha-D-ribose 1-diphosphate + Uracil => Diphosphate + UMP | cytosol | 2.4.2.9 | k141_15_150 | -
5'-nucleotidase (UMP) | H2O + UMP => Phosphate + Uridine | cytosol | 3.1.3.5 | k141_2_88 | -
UMP kinase | ATP + UMP <=> ADP + UDP | cytosol | 2.7.4.14, 2.7.4.22, 2.7.4.4 | k141_2_435 or k141_2_467 or (k141_2_435 and k141_2_467) | -
Cytidylate kinase (CMP) | ATP + CMP <=> ADP + CDP | cytosol | 2.7.4.14, 2.7.4.25 | k141_2_435 | -
Nucleoside-diphosphate kinase (ATP:CDP) | ATP + CDP <=> ADP + CTP | cytosol | 2.7.4.6 | k141_15_382 | -
Nucleoside-triphosphatase (CTP) | CTP + H2O => CDP + H+ + Phosphate | cytosol | 3.6.1.15, 3.6.1.5 | k141_15_262 | -
Pyruvate kinase(4) | CDP + H+ + Phosphoenolpyruvate => CTP + Pyruvate | cytosol | 2.7.1.40 | k141_2_238 | -
Nucleoside triphosphate pyrophosphorylase (ctp) | CTP + H2O => CMP + H+ + Diphosphate | cytosol | 3.6.1.65, 3.6.1.8, 3.6.1.9 | k141_2_390 | -
Ribonucleoside triphosphate reductase  CTP | CTP + Reduced thioredoxin => DCTP + H2O + Oxidized thioredoxin | cytosol | 1.17.4.2 | k141_13_253 or k141_6_41 or (k141_13_252 and k141_13_253) | -
DCTP deaminase | DCTP + H2O + H+ => DUTP + Ammonium | cytosol | 3.5.4.13 | k141_8_14 | -
DUTP diphosphatase | DUTP + H2O => DUMP + H+ + Diphosphate | cytosol | 3.6.1.-, 3.6.1.23, 3.6.1.9 | k141_13_118 or k141_13_37 or k141_15_261 or k141_2_390 | -
5'-nucleotidase (dUMP) | DUMP + H2O => Deoxyuridine + Phosphate | cytosol | 3.1.3.5, 3.1.3.89 | k141_2_88 | -
Thymidylate synthase | DUMP + 5,10-Methylenetetrahydrofolate => 7,8-Dihydrofolate + DTMP | cytosol | 2.1.1.45 | k141_15_432 | -
DTMP kinase | ATP + DTMP <=> ADP + DTDP | cytosol | 2.7.4.12, 2.7.4.13, 2.7.4.9 | k141_15_193 | -
Nucleoside-diphosphate kinase (ATP:dTDP) | ATP + DTDP <=> ADP + DTTP | cytosol | 2.7.4.6 | k141_15_382 | -
Nucleoside triphosphate pyrophosphorylase (dttp) | DTTP + H2O => DTMP + H+ + Diphosphate | cytosol | 3.6.1.19, 3.6.1.9 | k141_13_118 or k141_2_390 | -
5'-nucleotidase (dTMP) | DTMP + H2O => Phosphate + Thymidine | cytosol | 3.1.3.35, 3.1.3.5, 3.1.3.89 | k141_2_88 | -
Thymidine kinase (ATP:thymidine) | ATP + Thymidine => ADP + DTMP + H+ | cytosol | 2.7.1.145, 2.7.1.21 | k141_15_193 | -
Uridylate kinase (dUMP) | ATP + DUMP <=> ADP + DUDP | cytosol | 2.7.4.13, 2.7.4.4, 2.7.4.9 | k141_15_193 or k141_2_435 or k141_2_467 | -
Nucleoside-diphosphate kinase (ATP:dUDP) | ATP + DUDP <=> ADP + DUTP | cytosol | 2.7.4.6 | k141_15_382 | -
Nucleoside-diphosphate kinase (ATP:dCDP) | ATP + DCDP <=> ADP + DCTP | cytosol | 2.7.4.6 | k141_15_382 | -
Nucleoside triphosphate pyrophosphorylase (dctp) | DCTP + H2O => DCMP + H+ + Diphosphate | cytosol | 3.6.1.12, 3.6.1.65, 3.6.1.9 | k141_13_118 or k141_2_390 | -
Cytidylate kinase (dCMP) | ATP + DCMP <=> ADP + DCDP | cytosol | 2.7.4.13, 2.7.4.14, 2.7.4.25 | k141_2_435 | -
Ribonucleoside-triphosphate reductase (CTP) (flavodoxin) | CTP + Flavodoxin (reduced) - obsolete => DCTP + Flavodoxin (oxidized) - obsolete + H2O | cytosol | - | k141_13_253 or (k141_13_252 and k141_13_253) | -
Ribonucleoside-diphosphate reductase (CDP) | CDP + Reduced thioredoxin => DCDP + H2O + Oxidized thioredoxin | cytosol | 1.17.4.1 | k141_2_300 or k141_6_41 or (k141_2_300 and k141_2_302) | -
Ribonucleoside-diphosphate reductase (CDP) (glutaredoxin) | CDP + Glutaredoxin (reduced) => DCDP + Glutaredoxin (oxidized) + H2O | cytosol | - | k141_2_300 and k141_2_302 | -
Diguanylate cyclase | 2 GTP => Cyclic diguanosine monophosphate + 2 Diphosphate | cytosol | - | k141_15_311 or k141_15_446 or k141_17_43 or k141_2_135 or k141_2_141 | -
GTP diphosphohydrolase | GTP + 2 H2O => GMP + 2 H+ + 2 Phosphate | cytosol | 3.6.1.5 | k141_13_36 | -
GTP amine hydrolysis (spontaneous) | GTP + H2O + H+ => Ammonium + XTP | cytosol | - | none (spontaneous) | -
Nucleoside triphosphate pyrophosphorylase (xtp) | H2O + XTP => H+ + Diphosphate + Xanthosine 5'-phosphate | cytosol | 3.6.1.-, 3.6.1.66 | k141_15_261 or k141_2_390 | -
Guanylate cyclase | GTP => 3',5'-Cyclic GMP + Diphosphate | cytosol | 4.6.1.1, 4.6.1.2 | k141_15_446 or k141_17_43 or k141_2_135 | -
3',5'-cyclic-nucleotide phosphodiesterase | 3',5'-Cyclic GMP + H2O => GMP + H+ | cytosol | 3.1.4.17, 3.1.4.35 | k141_15_446 or k141_17_43 | -
Inosine hydrolase | H2O + Inosine => Hypoxanthine + D-Ribose | cytosol | 3.2.2.1, 3.2.2.2, 3.2.2.8 | k141_2_59 or k141_9_28 | -
Linear diguanylate phosphodiesterase | 5-Phosphoguanylyl(3->5)guanosine + H2O => 2 GMP + H+ | cytosol | - | k141_17_43 | -
Nucleoside-diphosphate kinase (ATP:GDP) | ATP + GDP <=> ADP + GTP | cytosol | 2.7.4.6 | k141_15_382 | -
Nucleoside-diphosphate kinase (ATP:UDP) | ATP + UDP <=> ADP + UTP | cytosol | 2.7.4.6 | k141_15_382 | -
Nucleoside triphosphate pyrophosphorylase (utp) | H2O + UTP => H+ + Diphosphate + UMP | cytosol | 3.6.1.8, 3.6.1.9 | k141_15_261 or k141_2_390 | -
Ribonucleoside triphosphate reductase  UTP | Reduced thioredoxin + UTP => DUTP + H2O + Oxidized thioredoxin | cytosol | 1.17.4.2 | k141_13_253 or k141_6_41 or (k141_13_252 and k141_13_253) | -
Ribonucleoside-triphosphate reductase (UTP) (flavodoxin) | Flavodoxin (reduced) - obsolete + UTP => DUTP + Flavodoxin (oxidized) - obsolete + H2O | cytosol | - | k141_13_253 or (k141_13_252 and k141_13_253) | -
Nicotinate-nucleotide adenylyltransferase | ATP + H+ + Nicotinate D-ribonucleotide <=> Deamino-NAD+ + Diphosphate | cytosol | 2.7.7.1, 2.7.7.18 | k141_2_475 | -
5'-nucleotidase (UMP) | H2O + UMP => Phosphate + Uridine | periplasm | 3.1.3.5 | k141_18_17 | -
Nucleoside-triphosphatase (GTP) | GTP + H2O => GDP + H+ + Phosphate | cytosol | 3.6.1.15, 3.6.1.5, 3.6.5.1, 3.6.5.2, 3.6.5.3, 3.6.5.4, 3.6.5.5, 3.6.5.6 | k141_13_146 or k141_15_392 or k141_2_75 or (k141_2_75 and k141_2_76) | -
Nucleoside triphosphate pyrophosphorylase (gtp) | GTP + H2O => GMP + H+ + Diphosphate | cytosol | 3.6.1.-, 3.6.1.8, 3.6.1.9 | k141_15_261 or k141_2_300 or k141_2_390 | -
Nucleoside triphosphate pyrophosphorylase (atp) | ATP + H2O => AMP + H+ + Diphosphate | cytosol | 3.6.1.8, 3.6.1.9 | k141_2_390 | -
Pyruvate kinase(2) | H+ + Phosphoenolpyruvate + UDP => Pyruvate + UTP | cytosol | 2.7.1.40 | k141_2_238 | -
Pyruvate kinase(3) | GDP + H+ + Phosphoenolpyruvate => GTP + Pyruvate | cytosol | 2.7.1.40 | k141_2_238 | -
Ribonucleoside-diphosphate reductase (ADP) | ADP + Reduced thioredoxin => DADP + H2O + Oxidized thioredoxin | cytosol | 1.17.4.1 | k141_2_300 or k141_6_41 or (k141_2_300 and k141_2_302) | -
Deoxyadenylate kinase | ATP + DAMP <=> ADP + DADP | cytosol | 2.7.4.11, 2.7.4.13, 2.7.4.3 | k141_15_382 | -
Nucleoside-diphosphate kinase (ATP:dADP) | ATP + DADP <=> ADP + DATP | cytosol | 2.7.4.6 | k141_15_382 | -
DATP amine hydrolysis (spontaneous) | DATP + H2O + H+ => DITP(4-) + Ammonium | cytosol | - | none (spontaneous) | -
Nucleoside triphosphate pyrophosphorylase (ditp) | DITP(4-) + H2O => DIMP C10H12N4O7P + H+ + Diphosphate | cytosol | 3.6.1.-, 3.6.1.66 | k141_15_261 or k141_2_390 | -
5'-nucleotidase (dIMP) | DIMP C10H12N4O7P + H2O => Deoxyinosine + Phosphate | cytosol | - | - | -
Nucleoside triphosphate pyrophosphorylase (datp) | DATP + H2O => DAMP + H+ + Diphosphate | cytosol | 3.6.1.19, 3.6.1.9 | k141_2_390 | -
Ribonucleoside-diphosphate reductase (ADP) (glutaredoxin) | ADP + Glutaredoxin (reduced) => DADP + Glutaredoxin (oxidized) + H2O | cytosol | - | k141_2_300 and k141_2_302 | -
Ribonucleoside-diphosphate reductase (GDP) | GDP + Reduced thioredoxin => DGDP + H2O + Oxidized thioredoxin | cytosol | 1.17.4.1 | k141_2_300 or k141_6_41 or (k141_2_300 and k141_2_302) | -
Deoxyguanylate kinase (dGMP:ATP) | ATP + DGMP <=> ADP + DGDP | cytosol | 2.7.4.12, 2.7.4.13, 2.7.4.8 | k141_2_82 | -
Nucleoside-diphosphate kinase (ATP:dGDP) | ATP + DGDP <=> ADP + DGTP | cytosol | 2.7.4.6 | k141_15_382 | -
Nucleoside triphosphate pyrophosphorylase (dgtp) | DGTP + H2O => DGMP + H+ + Diphosphate | cytosol | 3.6.1.-, 3.6.1.19, 3.6.1.9 | k141_15_261 or k141_2_390 | -
Ribonucleoside-diphosphate reductase (GDP) (glutaredoxin) | GDP + Glutaredoxin (reduced) => DGDP + Glutaredoxin (oxidized) + H2O | cytosol | - | k141_2_300 and k141_2_302 | -
Ribonucleoside-diphosphate reductase (UDP) | Reduced thioredoxin + UDP => DUDP + H2O + Oxidized thioredoxin | cytosol | 1.17.4.1 | k141_2_300 or k141_2_390 or k141_6_41 or (k141_2_300 and k141_2_302) | -
Ribonucleoside-diphosphate reductase (UDP) (glutaredoxin) | Glutaredoxin (reduced) + UDP => DUDP + Glutaredoxin (oxidized) + H2O | cytosol | - | k141_2_300 and k141_2_302 | -
Ribonucleoside triphosphate reductase  ATP | ATP + Reduced thioredoxin => DATP + H2O + Oxidized thioredoxin | cytosol | 1.17.4.2 | k141_13_253 or k141_6_41 or (k141_13_252 and k141_13_253) | -
Ribonucleoside-triphosphate reductase (ATP) (flavodoxin) | ATP + Flavodoxin (reduced) - obsolete => DATP + Flavodoxin (oxidized) - obsolete + H2O | cytosol | - | k141_13_253 or (k141_13_252 and k141_13_253) | -
Ribonucleoside triphosphate reductase  GTP | GTP + Reduced thioredoxin => DGTP + H2O + Oxidized thioredoxin | cytosol | 1.17.4.2 | k141_13_253 or k141_6_41 or (k141_13_252 and k141_13_253) | -
Ribonucleoside-triphosphate reductase (GTP) (flavodoxin) | Flavodoxin (reduced) - obsolete + GTP => DGTP + Flavodoxin (oxidized) - obsolete + H2O | cytosol | - | k141_13_253 or (k141_13_252 and k141_13_253) | -
Xanthosine hydrolase | H2O + Xanthosine => D-Ribose + Xanthine | cytosol | 3.2.2.1 | k141_2_59 | -